D-glucarate degradation I in Megasphaera sp. MJR8396C
Subsystem of 2775506928_genes (wtscott31/megasphaera-mjr8396c-gem), a genome-scale metabolic model of Megasphaera sp. MJR8396C. It holds 3 reactions and 2 genes.

1. (R)-Glycerate:NAD+ oxidoreductase, EC 1.1.1.60
   H+ + Tartronate semialdehyde + NADH => NAD + Glycerate  (cytosol)
   Genes: 2776383455
   KEGG R01745; MetaNetX MNXR100682

2. ATP:(R)-glycerate 2-phosphotransferase, EC 2.7.1.165
   ATP + Glycerate => H+ + ADP + 2-Phospho-D-glycerate  (cytosol)
   Genes: 2776382973
   KEGG R08572; MetaNetX MNXR100329

3. (R)-Glycerate:NADP+ oxidoreductase, EC 1.1.1.60
   H+ + Tartronate semialdehyde + NADPH => NADP + Glycerate  (cytosol)
   Genes: 2776383455
   KEGG R01747; MetaNetX MNXR107151

Genes: 2776383455, 2776382973